480.217 (emmamglass/ProbioticsAndWomensHealth): Nicotinate and nicotinamide metabolism
Organism: Moraxella catarrhalis
15 reactions and 25 genes.
The model file names no subsystems; reactions are grouped by the subsystem or pathway that their identifiers have in BiGG, VMH, KEGG or MetaCyc, so a group may be only a fragment of its pathway.
The model names genes by KEGG entries, such as rta:Rta_31480. These are probably homologs, not this organism's own genes.

1. NAD diphosphatase, EC 3.6.1.22, 3.6.1.9
   H2O + NAD => Nicotinamide ribonucleotide + AMP + 2 H+  (cytosol)
   Genes: rta:Rta_31480 or mct:MCR_0878 or hco:LOKO_01610 or mpa:MAP_3299c or mcs:DR90_136

2. Atp:Nicotinamide-Nucleotide Adenylyltransferase, Nucleus, EC 2.7.7.1, 2.7.7.18
   ATP + Nicotinamide ribonucleotide <=> NAD + PPi  (cytosol)
   Genes: vbc:C5Q97_19795 or mcat:MC25239_01567 or mct:MCR_0168 or mct:MCR_1657

3. Nicotinamide ribonucleotide phosphohydrolase, EC 3.1.3.5
   H2O + Nicotinamide ribonucleotide <=> N-Ribosylnicotinamide + Phosphate  (cytosol)
   Genes: mdv:C5Q96_06450 or avi:Avi_3711 or bana:BARAN1_0251 or mct:MCR_0316

4. ATP:N-ribosylnicotinamide 5'-phosphotransferase, EC 2.7.1.22
   ATP + N-Ribosylnicotinamide <=> ADP + H+ + Nicotinamide ribonucleotide  (cytosol)
   Genes: mcat:MC25239_01567

5. Rxnbwi-19.X, EC 2.7.1.23
   ATP + NAD <=> NADP + ADP + H+  (cytosol)
   Genes: actn:L083_6440 or mcun:NCTC10297_01675

6. Methylitaconate delta2-delta3-isomerase, EC 5.3.3.6
   Methylitaconate <=> Dimethylmaleic acid  (cytosol)
   Genes: tep:TepRe1_0403

7. Nad(P)(+) Transhydrogenase (B-Specific), EC 1.6.1.1, 1.6.1.2, 1.6.1.3
   NAD + NADPH <=> NADH + NADP  (cytosol)
   Genes: mcs:DR90_799

8. L-Aspartate Oxidase, EC 1.4.3.16
   O2 + L-Aspartate => H2O2 + Iminoaspartate  (cytosol)
   Genes: mct:MCR_0795

9. Quinolinate Synthase, EC 2.5.1.72
   Glycerone-phosphate + Iminoaspartate => 2 H2O + Phosphate + H+ + Quinolinate  (cytosol)
   Genes: mct:MCR_0794 or saga:M5M_19155

10. Nicotinamidase, EC 3.5.1.19, 3.5.1.4
   Nicotinamide + H2O <=> NH3 + Niacin  (cytosol)
   Genes: tba:TERMP_01639

11. Nicotinate Phosphoribosyltransferase, EC 2.4.2.11
   PPi + Nicotinate ribonucleotide <=> PRPP + Niacin  (cytosol)
   Genes: mcs:DR90_757 or aaxa:NCTC10138_01451

12. Deamino-NAD+ nucleotidohydrolase, EC 3.6.1.22, 3.6.1.9
   Deamido-NAD + H2O <=> AMP + 2 H+ + Nicotinate ribonucleotide  (cytosol)
   Genes: rta:Rta_31480 or mct:MCR_0878 or hco:LOKO_01610 or mpa:MAP_3299c or mcs:DR90_136

13. Atp:Nicotinamide-Nucleotide Adenylyltransferase, Nucleus, EC 2.7.7.1, 2.7.7.18
   ATP + Nicotinate ribonucleotide => PPi + Deamido-NAD  (cytosol)
   Genes: vbc:C5Q97_19795 or mcat:MC25239_01567 or mct:MCR_0168 or mct:MCR_1657

14. Nad(+) Synthase (Glutamine-Hydrolysing), EC 6.3.5.1
   H2O + ATP + L-Glutamine + Deamido-NAD => NAD + PPi + AMP + L-Glutamate + 2 H+  (cytosol)
   Genes: mcat:MC25239_00359 or lhk:LHK_01269

15. Nicotinate D-ribonucleotide phosphohydrolase, EC 3.1.3.5
   H2O + Nicotinate ribonucleotide => Nicotinate D-ribonucleoside + Phosphate  (cytosol)
   Genes: mdv:C5Q96_06450 or avi:Avi_3711 or bana:BARAN1_0251 or mct:MCR_0316

Genes: mct:MCR_0794, saga:M5M_19155, rta:Rta_31480, mct:MCR_0878, hco:LOKO_01610, mpa:MAP_3299c, mcs:DR90_136, actn:L083_6440, mcun:NCTC10297_01675, vbc:C5Q97_19795, mcat:MC25239_01567, mct:MCR_0168, mct:MCR_1657, mcs:DR90_757, aaxa:NCTC10138_01451, mdv:C5Q96_06450, avi:Avi_3711, bana:BARAN1_0251, mct:MCR_0316, mcat:MC25239_00359, lhk:LHK_01269, tep:TepRe1_0403, mcs:DR90_799, mct:MCR_0795, tba:TERMP_01639